Arginine and proline metabolism in Micavibrio aeruginosavorus ARL-13
Subsystem of KBase model GCF_000226315.1, a genome-scale metabolic model of Micavibrio aeruginosavorus ARL-13. It holds 12 reactions and 5 genes.
The model file names no subsystems; reactions are grouped by the subsystem or pathway that their identifiers have in BiGG, VMH, KEGG or MetaCyc, so a group may be only a fragment of its pathway.

1. L-glutamate 5-semialdehyde dehydratase (spontaneous) (rxn02374_c0)
   L-Glutamate5-semialdehyde => H2O + H+ + 1-Pyrroline-5-carboxylate  (cytosol)
   KEGG R03314

2. Proline dehydrogenase (rxn09188_c0), EC 1.5.99.8
   FAD + L-Proline <=> FADH2 + 1-Pyrroline-5-carboxylate  (cytosol)
   Genes: MICA_RS00975

3. L-Proline:NADP+ 5-oxidoreductase (rxn00931_c0), EC 1.5.1.2
   NADP + L-Proline <=> NADPH + 2 H+ + 1-Pyrroline-5-carboxylate  (cytosol)
   Genes: MICA_RS04350
   KEGG R01251

4. L-Proline:NAD+ 5-oxidoreductase (rxn00929_c0), EC 1.5.1.2
   NAD + L-Proline <=> NADH + 2 H+ + 1-Pyrroline-5-carboxylate  (cytosol)
   Genes: MICA_RS04350
   KEGG R01248

5. L-arginine carboxy-lyase (agmatine-forming) (rxn00405_c0), EC 4.1.1.19
   L-Arginine + H+ => CO2 + Agmatine  (cytosol)
   Genes: MICA_RS09555
   KEGG R00566

6. L-Arginine amidinohydrolase (rxn00394_c0), EC 3.5.3.1
   H2O + L-Arginine <=> Ornithine + Urea  (cytosol)
   Genes: MICA_RS02270
   KEGG R00551

7. L-ornithine carboxy-lyase (putrescine-forming) (rxn00470_c0), EC 4.1.1.17
   Ornithine + H+ => CO2 + Putrescine  (cytosol)
   Genes: MICA_RS09555
   KEGG R00670

8. trans-4-Hydroxy-L-proline:(acceptor) oxidoreductase (rxn02359_c0), EC 1.5.-.-
   FAD + trans-4-Hydroxy-L-proline <=> FADH2 + 3-Hydroxy-L-1-pyrroline-5-carboxylate  (cytosol)
   Genes: MICA_RS00975
   KEGG R03295

9. 4-Aminobutyraldehyde:NAD+ oxidoreductase (rxn01459_c0), EC 1.2.1.3
   H2O + NADP + 4-Aminobutanal <=> NADPH + 2 H+ + GABA  (cytosol)
   Genes: MICA_RS06970
   KEGG R01986

10. 4-aminobutanal:NAD+ 1-oxidoreductase (rxn01851_c0), EC 1.2.1.-, 1.2.1.19, 1.2.1.3
   H2O + NAD + 4-Aminobutanal => NADH + 2 H+ + GABA  (cytosol)
   Genes: MICA_RS06970
   KEGG R02549

11. L-Glutamate 5-semialdehyde:NAD+ oxidoreductase (rxn00183_c0), EC 1.2.1.88, 1.5.1.12
   H2O + NAD + L-Glutamate5-semialdehyde => NADH + L-Glutamate + 2 H+  (cytosol)
   Genes: MICA_RS00975
   KEGG R00245

12. L-ornithine ammonia-lyase (cyclizing; L-proline-forming) (rxn00471_c0), EC 4.3.1.12
   NH3 + L-Proline => Ornithine  (cytosol)
   KEGG R00671

Genes: MICA_RS09555, MICA_RS00975, MICA_RS02270, MICA_RS04350, MICA_RS06970